One subsystem of Recon3D (esig626/Metabolic_Networks), a genome-scale metabolic model of Homo sapiens: 51 reactions and 37 genes.

1. Adenosylmethionine Decarboxylase, EC 4.1.1.50
   H+ + S-Adenosyl-L-Methionine -> CO2 + S-Adenosylmethioninamine  (cytosol)
   Genes: AMD1
   Evidence: PMID 2460457

2. Arginine Decarboxylase, Mitochondrial, EC 4.1.1.19
   H+ + L-Arginine -> CO2 + Agmatine  (mitochondrion)
   Genes: AZIN2
   Evidence: PMID 14752610

3. Agmatinase, Mitochondrial, EC 3.5.3.11
   H2O + Agmatine -> Putrescine + Urea  (mitochondrion)
   Genes: AGMAT
   Evidence: PMID 11804860, 11914032, 15028567, 15465778

4. D-Arginine Oxidase, Perixosomal, EC 1.4.3.3
   Oxygen + H2O + D-Arginine -> Hydrogen Peroxide + Ammonium + 5-Guanidino-2-Oxopentanoic Acid  (peroxisome)
   Genes: DAO
   Evidence: PMID 8103425, 9153402

5. D-Ornithine Oxidase, Perixosomal, EC 1.4.3.3
   Oxygen + H2O + D-Ornithine -> Hydrogen Peroxide + Ammonium + 5-Amino-2-Oxopentanoic Acid  (peroxisome)
   Genes: DAO
   Evidence: PMID 8103425, 9153402

6. D-Proline Oxidase, Perixosomal, EC 1.4.3.3
   Oxygen + D-Proline -> H+ + Hydrogen Peroxide + 1-Pyrroline-2-Carboxylate  (peroxisome)
   Genes: DAO
   Evidence: PMID 16141519
   Note: MM. rat brain activity, presumed to be in mammalians

7. L-Glutamate 5-Semialdehyde Dehydratase, Reversible, Mitochondrial, EC 2.4.1.38
   L-Glutamate 5-Semialdehyde <-> H2O + H+ + 1-Pyrroline-5-Carboxylate  (mitochondrion)
   Note: spontaneous reaction NCD

8. Pyrroline-5-Carboxylate Reductase, Mitochondrial, EC 1.5.1.2
   2 H+ + NADPH + 1-Pyrroline-5-Carboxylate -> NADP+ + L-Proline  (mitochondrion)
   Genes: PYCR1 or PYCR1

9. Proline Oxidase (NAD), Mitochondrial, EC 1.5.1.2, 1.5.99.8
   NAD+ + L-Proline -> 2 H+ + NADH + 1-Pyrroline-5-Carboxylate  (mitochondrion)
   Genes: PRODH
   Evidence: PMID 10192398

10. Pyrroline-5-Carboxylate Reductase, Mitochondrial, EC 1.5.1.2
   2 H+ + NADH + 1-Pyrroline-5-Carboxylate -> NAD+ + L-Proline  (mitochondrion)
   Genes: PYCR1 or PYCR1
   Note: PRO1x is irreversible in the other direction

11. Proline Dehydrogenase, Mitochondrial, EC 1.5.99.8
   FAD + L-Proline -> H+ + FADH2 + 1-Pyrroline-5-Carboxylate  (mitochondrion)
   Genes: PRODH
   Evidence: PMID 10192398

12. L-Proline, 2-Oxoglutarate:Oxygen Oxidoreductase (4-Hydroxylating), EC 1.14.11.2
   Oxygen + 2-Oxoglutarate + L-Proline -> CO2 + Succinate + Trans-4-Hydroxy-L-Proline  (mitochondrion)
   Genes: P4HA2 or P4HA1 or P4HA3

13. Trans-4-Hydroxy-L-Proline:NAD+ 5-Oxidoreductase, EC 1.5.1.2
   NAD+ + Trans-4-Hydroxy-L-Proline <-> 2 H+ + NADH + L-1-Pyrroline-3-Hydroxy-5-Carboxylate  (mitochondrion)
   Genes: PYCR2 or PYCR1
   Evidence: PMID 12514185, 3768405, 6250440, 675382

14. L-1-Pyrroline-3-Hydroxy-5-Carboxylate Dehydrogenase, EC 1.5.1.12
   2 H2O + NAD+ + L-1-Pyrroline-3-Hydroxy-5-Carboxylate -> H+ + NADH + Erythro-4-Hydroxy-L-Glutamate  (mitochondrion)
   Genes: ALDH4A1 or ALDH4A1
   Evidence: PMID 12660328, 15849464, 500817

15. L-Erythro-4-Hydroxyglutamate:2-Oxoglutarate Aminotransferase 2, Mitochondrial, EC 2.6.1.21
   Erythro-4-Hydroxy-L-Glutamate + Oxaloacetate -> L-Aspartate + 4-Hydroxy-2-Oxoglutarate  (mitochondrion)
   Genes: GOT2
   Evidence: PMID 12660328, 15849464
   Note: NCD SAB oaa -> asp-L

16. 2-Dehydro-3-Deoxy-Phosphogluconate Aldolase, Mitochondrial, EC 4.1.2.14
   4-Hydroxy-2-Oxoglutarate <-> Pyruvate + Glyoxylate  (mitochondrion)
   Evidence: PMID 12660328, 14193832, 15849464, 9783918
   Note: IT rxn is done by 4.1.2.14 and 4.1.3.16 mitochondrial isozyme - NCD

17. L-Erythro-4-Hydroxyglutamate:2-Oxoglutarate Aminotransferase, Mitochondrial, EC 2.6.1.1
   2-Oxoglutarate + Erythro-4-Hydroxy-L-Glutamate -> L-Glutamate + 4-Hydroxy-2-Oxoglutarate  (mitochondrion)
   Genes: GOT2
   Evidence: PMID 15849464

18. L-1-Pyrroline-3-Hydroxy-5-Carboxylate:NADP+ Oxidoreductase, EC 1.2.1.88
   2 H2O + NADP+ + L-1-Pyrroline-3-Hydroxy-5-Carboxylate <-> H+ + NADPH + Erythro-4-Hydroxy-L-Glutamate  (mitochondrion)
   Genes: ALDH4A1
   Evidence: PMID 1286669, 2211729

19. L-1-Pyrroline-3-Hydroxy-5-Carboxylate Spontaneous Conversion to L-4-Hydroxyglutamate Semialdehyde, Mitochondrial, EC 5.3.1.9
   H2O + H+ + L-1-Pyrroline-3-Hydroxy-5-Carboxylate <-> L-4-Hydroxyglutamic Semialdehyde  (mitochondrion)
   Evidence: PMID 12660328, 15849464
   Note: taken from KEGG map. No enzyme assigned, so assumed this is a non-enzymatic reaction. NCD

20. L-4-Hydroxyglutamate Semialdehyde Dehydrogenase, Mitochondrial, EC 1.2.1, 1.2.1.88
   H2O + NAD+ + L-4-Hydroxyglutamic Semialdehyde -> 2 H+ + NADH + Erythro-4-Hydroxy-L-Glutamate  (mitochondrion)
   Genes: ALDH4A1 or ALDH4A1
   Evidence: PMID 15849464

21. Trans-4-Hydroxy-L-Proline:NADP+ 5-Oxidoreductase, EC 1.5.1.2
   NADP+ + Trans-4-Hydroxy-L-Proline -> 2 H+ + NADPH + L-1-Pyrroline-3-Hydroxy-5-Carboxylate  (mitochondrion)
   Genes: PYCR2 or PYCR1
   Evidence: PMID 12514185, 3768405, 6250440, 675382

22. HMR 4783, EC 1.5.99.-
   Oxygen + H+ + Trans-4-Hydroxy-L-Proline -> 2 H2O + L-1-Pyrroline-3-Hydroxy-5-Carboxylate  (mitochondrion)

23. 5'-Methylthioadenosine Phosphorylase, EC 2.4.2.28
   Orthophosphate + 5-Methylthioadenosine -> Adenine + 5-Methylthio-5-Deoxy-D-Ribose 1-Phosphate  (cytosol)
   Genes: MTAP
   Evidence: PMID 16000004, 2543672, 3091600

24. 5-Methylthioribose-1-Phosphate Isomerase, EC 5.3.1.23
   5-Methylthio-5-Deoxy-D-Ribose 1-Phosphate <-> 5-Methylthio-5-Deoxy-D-Ribulose 1-Phosphate  (cytosol)
   Evidence: PMID 2543672

25. 5-Methylthio-5-Deoxy-D-Ribulose 1-Phosphate Dehydratase, EC 4.2.1.109
   5-Methylthio-5-Deoxy-D-Ribulose 1-Phosphate -> H2O + 2,3-Diketo-5-Methylthio-1-Phosphopentane  (cytosol)
   Evidence: PMID 2543672
   Note: JLR- Based on reaction given for B. subtilis (Sekowska A and A. Danchin paper(2002) )

26. 2, 3-Diketo-5-Methylthio-1-Phosphopentane Degradation Reaction
   H2O + Oxygen + 2,3-Diketo-5-Methylthio-1-Phosphopentane -> 2 H+ + Orthophosphate + Formate + 2-Keto-4-Methylthiobutyrate  (cytosol)
   Evidence: PMID 2543672
   Note: JLR- based on B. subtilis and K. pneumoniae reactions (not sure about the h2o and h)

27. 2-Keto-4-Methylthiobutyrate Transamination
   2 H+ + L-Glutamine + 2-Keto-4-Methylthiobutyrate -> L-Glutamate + L-Methionine  (cytosol)

28. N4-Acetylaminobutanal:NAD+ Oxidoreductase, Mitochondrial, EC 1.2.1.3
   H2O + NAD+ + 4-Acetamidobutanal -> 2 H+ + NADH + 4-Acetamidobutanoate  (mitochondrion)
   Genes: ALDH2 or ALDH4A1 or ALDH1B1

29. Nitric Oxide Synthase (Intermediate Forming), EC 1.14.13.39
   Oxygen + H+ + NADPH + L-Arginine -> H2O + NADP+ + N-(Omega)-Hydroxyarginine  (cytosol)
   Genes: NOS3 or NOS2P2 or NOS1 or NOS2 or NOS2 or NOS2P1
   Evidence: PMID 7545544, 7558036

30. Nitric Oxide Synthase (No Forming), EC 1.14.13.39
   Oxygen + NADPH + N-(Omega)-Hydroxyarginine -> H2O + H+ + NADP+ + L-Citrulline + Nitric Oxide  (cytosol)
   Genes: NOS3 or NOS2P2 or NOS1 or NOS2 or NOS2 or NOS2P1
   Evidence: PMID 7545544, 7558036

31. N- (Omega)-Hydroxyarginine, NADPH:Oxygen Oxidoreductase (Nitric-Oxide-Forming), EC 1.14.13.39
   2 Oxygen + NADPH + 2 N-(Omega)-Hydroxyarginine -> 2 H2O + H+ + NADP+ + 2 L-Citrulline + 2 Nitric Oxide  (cytosol)
   Genes: NOS2 or NOS1 or NOS3
   Evidence: PMID 11125020, 7515853

32. L-Proline, 2-Oxoglutarate:Oxygen Oxidoreductase (4-Hydroxylating), Endoplasmatic Reticulum, EC 1.14.11.2
   Oxygen + 2-Oxoglutarate + L-Proline -> CO2 + Succinate + Trans-4-Hydroxy-L-Proline  (endoplasmic reticulum)
   Genes: (P4HA1 and P4HB) or (P4HA2 and P4HB)
   Evidence: PMID 12714038, 2543975, 3034602

33. Putrescine:Oxygen Oxidoreductase (Deaminating), EC 1.4.3.6
   H2O + Oxygen + Putrescine -> Hydrogen Peroxide + Ammonium + 4-Aminobutanal  (cytosol)
   Genes: AOC1 or AOC2 or AOC3 or AOC2
   Evidence: PMID 9119395

34. L-Arginine, NADPH:Oxygen Oxidoreductase (Nitric-Oxide-Forming), EC 1.14.13.39
   2 Oxygen + 2 NADPH + L-Arginine -> 2 H2O + 2 NADP+ + L-Citrulline + Nitric Oxide  (cytosol)
   Genes: NOS2 or NOS1 or NOS3
   Evidence: PMID 11125020, 7515853

35. L-Erythro-4-Hydroxyglutamate:2-Oxoglutarate Aminotransferase, EC 2.6.1.1
   2-Oxoglutarate + Erythro-4-Hydroxy-L-Glutamate -> L-Glutamate + 4-Hydroxy-2-Oxoglutarate  (cytosol)
   Genes: GOT1
   Evidence: PMID 13948827
   Note: NCD. measured in rat liver and activity is presumed to be in mammalians; substrate erythro-4-hydroxyglutamate is found in humans

36. Arginine Deiminase, EC 3.5.3.6
   H2O + L-Arginine -> Ammonium + L-Citrulline  (cytosol)

37. L-Ornithine Carboxy-Lyase (Putrescine-Forming), EC 4.1.1.17
   H+ + Ornithine -> Putrescine + CO2  (extracellular space)
   Genes: ODC1
   Evidence: PMID 10623504, 15670771, 6853503, 8608396

38. Diamine N-Acetyltransferase, EC 2.3.1.57
   H+ + CoA + N(1)-Acetylspermine <-> Acetyl Coenzyme A + Spermine  (cytosol)
   Genes: SAT1 or SAT2
   Evidence: PMID 10978316

39. Putrescine Acetyltransferase, EC 2.3.1.57
   Acetyl Coenzyme A + Putrescine -> H+ + CoA + N-Acetylputrescine  (cytosol)
   Genes: SAT1 or SAT2
   Evidence: PMID 12803540

40. N-Acetylputrescine: Oxygen Oxireductase (Deaminating), EC 1.4.3.4
   H2O + Oxygen + N-Acetylputrescine -> Hydrogen Peroxide + Ammonium + 4-Acetamidobutanal  (cytosol)
   Genes: MAOA or MAOB
   Evidence: PMID 4156831

41. N4-Acetylaminobutanal:NAD+ Oxidoreductase, EC 1.2.1.36
   H2O + NAD+ + 4-Acetamidobutanal -> 2 H+ + NADH + 4-Acetamidobutanoate  (cytosol)
   Genes: ALDH1A2 or ALDH7A1 or ALDH1A1 or ALDH3A2 or ALDH1A2 or ALDH9A1 or ALDH1A2

42. Diamine N-Acetyltransferase, EC 2.3.1.57
   H+ + CoA + N(1)-Acetylspermidine <-> Acetyl Coenzyme A + Spermidine  (peroxisome)
   Genes: SAT1 or SAT2
   Evidence: PMID 10978316

43. HMR_6957, EC 1.1.1.34
   H+ + CoA + N(1),N(12)-Diacetylspermine <-> Acetyl Coenzyme A + N(1)-Acetylspermine  (peroxisome)

44. D-Amino-Acid Oxidase, EC 1.4.3.3
   Oxygen + D-Proline -> Hydrogen Peroxide + H+ + 1-Pyrroline-2-Carboxylate  (cytosol)
   Genes: DAO

45. Putrescine Aminotransferase, EC 2.6.1.82
   H2O + 1-Pyrroline <-> 4-Aminobutanal  (mitochondrion)
   Evidence: PMID 7040832, 10047787

46. Trans-4-Hydroxy-L-Proline:NAD+ 5-Oxidoreductase, EC 1.5.1.2
   NAD+ + Trans-4-Hydroxy-L-Proline <-> 2 H+ + NADH + L-1-Pyrroline-3-Hydroxy-5-Carboxylate  (cytosol)
   Genes: PYCR2 or PYCR1
   Evidence: PMID 12514185, 3768405, 6250440, 675382

47. Trans-4-Hydroxy-L-Proline:NADP+ 5-Oxidoreductase, EC 1.5.1.2
   NADP+ + Trans-4-Hydroxy-L-Proline <-> 2 H+ + NADPH + L-1-Pyrroline-3-Hydroxy-5-Carboxylate  (cytosol)
   Genes: PYCR2 or PYCR1
   Evidence: PMID 12514185, 3768405, 6250440, 675382

48. Pyrroline-5-Carboxylate Reductase, EC 1.5.1.2
   2 H+ + NADPH + 1-Pyrroline-5-Carboxylate -> NADP+ + L-Proline  (cytosol)
   Genes: PYCR2 or PYCR3 or PYCR1
   Evidence: PMID 11458019

49. Proline Dehydrogenase, EC 1.5.99.8
   FAD + L-Proline -> H+ + FADH2 + 1-Pyrroline-5-Carboxylate  (cytosol)
   Genes: PRODH2
   Evidence: PMID 10192398

50. L-Proline, 2-Oxoglutarate:Oxygen Oxidoreductase (4-Hydroxylating), EC 1.14.11.2
   Oxygen + 2-Oxoglutarate + L-Proline -> CO2 + Succinate + Trans-4-Hydroxy-L-Proline  (cytosol)
   Genes: P4HA2 or P4HA1 or P4HA3

51. HMR 4782, EC 1.5.99.-
   Oxygen + H+ + Trans-4-Hydroxy-L-Proline -> 2 H2O + L-1-Pyrroline-3-Hydroxy-5-Carboxylate  (cytosol)

Genes: ALDH4A1, AMD1, AGMAT, MAOA, MAOB, AZIN2, DAO, GOT2, MTAP, ALDH1A2, ALDH7A1, ALDH1A1, ALDH3A2, ALDH9A1, ALDH2, ALDH1B1, NOS3, NOS2P2, NOS1, NOS2, NOS2P1, PYCR1, PRODH, P4HA1, P4HB, P4HA2, SAT1, SAT2, AOC1, AOC2, AOC3, PYCR2, PYCR3, GOT1, PRODH2, ODC1, P4HA3

Subsystem: Arginine and proline metabolism